Taurine and hypotaurine metabolism in Gardnerella vaginalis JCP7672
Subsystem of 1261060.4 (emmamglass/bacterialvaginosis_interactions), a genome-scale metabolic model of Gardnerella vaginalis JCP7672. It holds 3 reactions and 2 genes.
The model file names no subsystems; reactions are grouped by the subsystem or pathway that their identifiers have in BiGG, VMH, KEGG or MetaCyc, so a group may be only a fragment of its pathway.
Gene identifiers with a prefix, such as gvh:HMPREF9231_0975, appear to be sequence matches in KEGG and can belong to other species.

1. Acetyl-Coa:Phosphate Acetyltransferase (rxn34298_c), EC 2.3.1.8
   Phosphate + Acetyl-CoA <-> CoA + Acetylphosphate  (cytosol)
   Genes: gvh:HMPREF9231_0975

2. Acetate Kinase (Ec:2.7.2.1) (rxn34299_c), EC 2.7.2.15
   ATP + Acetate <-> ADP + Acetylphosphate  (cytosol)
   Genes: gvg:HMPREF0421_20574

3. Cysteamine:oxygen oxidoreductase (rxn01785_c), EC 1.13.11.19
   Cysteamine + O2 <-> H+ + Hypotaurine  (cytosol)